Organism: Bos taurus
Category: Metabolic
Propagated by homology from PW041743

Reactions
1. NADH + Dihydroxyacetone phosphate + Hydrogen Ion => NAD + Glycerol 3-phosphate; enzyme: Glycerol-3-phosphate dehydrogenase [NAD(+)], cytoplasmic (GPD1)
2. Isoheneicosanoyl-CoA + Glycerol 3-phosphate => Coenzyme A + LPA(i-21:0/0:0); enzyme: Dihydroxyacetone phosphate acyltransferase (GNPAT)
3. Transport: LPA(i-21:0/0:0) [Mitochondrial Outer Membrane] => LPA(i-21:0/0:0) [Endoplasmic Reticulum Membrane]
4. LPA(i-21:0/0:0) + Pentadecanoyl-CoA => Coenzyme A + PA(i-21:0/15:0); enzyme: 1-acyl-sn-glycerol-3-phosphate acyltransferase alpha (AGPAT1)
5. Water + PA(i-21:0/15:0) => DG(i-21:0/15:0/0:0) + Phosphate; enzyme: Lipin 1 (LPIN1)
6. Anteisoheptadecanoyl-CoA + DG(i-21:0/15:0/0:0) => Coenzyme A + TG(i-21:0/15:0/a-17:0); enzyme: Diacylglycerol O-acyltransferase 1 (DGAT1)

Linked pathways
Glycolysis via Dihydroxyacetone phosphate

Proteins
Glycerol-3-phosphate dehydrogenase [NAD(+)], cytoplasmic (GPD1, Q5EA88); Dihydroxyacetone phosphate acyltransferase (GNPAT, A4IF87); Lipin 1 (LPIN1, E1BPE8); Diacylglycerol O-acyltransferase 1 (DGAT1, Q8MK44); 1-acyl-sn-glycerol-3-phosphate acyltransferase alpha (AGPAT1, Q95JH2)

Metabolites
Anteisoheptadecanoyl-CoA; Coenzyme A; DG(i-21:0/15:0/0:0); Dihydroxyacetone phosphate; Glycerol 3-phosphate; Hydrogen Ion; Isoheneicosanoyl-CoA; LPA(i-21:0/0:0); NAD; NADH; PA(i-21:0/15:0); Pentadecanoyl-CoA; Phosphate; TG(i-21:0/15:0/a-17:0); Water

Summary
A triglyceride (TG, triacylglycerol, TAG, or triacylglyceride) is an ester derived from glycerol and three fatty acids. Triglycerides are the main constituents of body fat in humans and other animals, as well as vegetable fat. They are also present in the blood to enable the bidirectional transference of adipose fat and blood glucose from the liver, and are a major component of human skin oils (Wikipedia). De novo biosynthesis of triglycerides is also known as the phosphatidic acid pathway, and it is mainly associated with the liver and adipose tissue. All membrane-localized enzymes are coloured dark green in the image. First, dihydroxyacetone phosphate (or glycerone phosphate) from glycolysis is used by the cytosolic enzyme glycerol-3-phosphate dehydrogenase [NAD(+)] to synthesize sn-glycerol 3-phosphate. Second, the mitochondrial outer membrane enzyme glycerol-3-phosphate acyltransferase esterifies an acyl-group to the sn-1 position of sn-glycerol 3-phosphate to form 1-acyl-sn-glycerol 3-phosphate (lysophosphatidic acid or LPA). The next three steps are localized to the endoplasmic reticulum membrane. The enzyme 1-acyl-sn-glycerol-3-phosphate acyltransferase converts LPA into phosphatidic acid (1,2-diacyl-sn-glycerol 3-phosphate) by esterifying an acyl-group to the sn-2 position of the glycerol backbone. Next, magnesium-dependent phosphatidate phosphatase catalyzes the conversion of phosphatidic acid into diacylglycerol. Last, the enzyme diacylglycerol O-acyltransferase synthesizes triacylglycerol from diacylglycerol and a fatty acyl-CoA.

References
PMID 8944226

Pathway: De Novo Triacylglycerol Biosynthesis TG(i-21:0/15:0/a-17:0) (SMP0111336, PW112379)